Transport in Staphylococcus epidermidis
Subsystem of 1282.4634 (emmamglass/Bacterial_Pathogens_GENRE_Database), a genome-scale metabolic model of Staphylococcus epidermidis. It holds 34 reactions.
The model file names no subsystems; reactions are grouped by the subsystem or pathway that their identifiers have in BiGG, VMH, KEGG or MetaCyc, so a group may be only a fragment of its pathway.

reaction | equation | compartment | EC | gene rule | PMID
Light_rxn_1 | 2 NADPH [cytosol] + O2 [cytosol] + 14 H+ [cytosol] => 2 H2O [extracellular] + 12 H+ [extracellular] + 2 NADP [cytosol] | several | - | - | -
Nitrite Reductase | Nitrite [extracellular] + 3 mql7 [extracellular] + H+ [extracellular] <=> 3 Menaquinone 7 [cytosol] + 2 H2O [cytosol] + NH3 [cytosol] | several | 1.7.2.2 | - | -
Co(III) Reductase: S. oneidensis | 2 Co3+ [extracellular] + mql7 [extracellular] <=> 2 H+ [cytosol] + 2 Co2+ [cytosol] + Menaquinone 7 [cytosol] | several | - | - | -
cobalt (Co+2) transport via diffusion (extracellular to periplasm) | Co2+ [extracellular] <=> Co2+ [cytosol] | several | - | - | -
Squalene-2,3-epoxide endoplamic reticular transport | Squalene 2,3-oxide [extracellular] <=> Squalene 2,3-oxide [cytosol] | several | - | - | -
manganese transport in via proton symport | Mn2+ [extracellular] + H+ [extracellular] <=> Mn2+ [cytosol] + H+ [cytosol] | several | 2.A.55.-.- | - | -
Potassium uptake | K+ [extracellular] <=> K+ [cytosol] | several | 1.A.1.-.- | - | -
magnesium transport in/out via permease (no H+) | Mg [extracellular] <=> Mg [cytosol] | several | 1.A.35.-.- | - | -
magnesium (Mg+2) transport in/out via proton antiport (periplasm) | 2 H+ [extracellular] + Mg [extracellular] <=> 2 H+ [cytosol] + Mg [cytosol] | several | - | - | -
Mitochondrial thiamine pyrophosphate carrier 1 | TPP [extracellular] <=> TPP [cytosol] | several | - | - | -
calcium transport in/out via proton antiporter | Ca2+ [extracellular] + H+ [extracellular] <=> Ca2+ [cytosol] + H+ [cytosol] | several | 2.A.19.-.- | - | -
Transport of dethiobiotin, mitochondrial | Dethiobiotin [extracellular] <=> Dethiobiotin [cytosol] | several | - | - | -
Cotransport of L-methionine and H+ | 2 L-Methionine [extracellular] + 2 H+ [extracellular] <=> 2 L-Methionine [cytosol] + 2 H+ [cytosol] | several | - | - | -
Asparagine/Na+ symporter | L-Asparagine [extracellular] + Na+ [extracellular] <=> L-Asparagine [cytosol] + Na+ [cytosol] | several | - | - | -
Cotransport of L-cysteine and H+ | 2 H+ [extracellular] + 2 L-Cysteine [extracellular] <=> 2 H+ [cytosol] + 2 L-Cysteine [cytosol] | several | - | - | -
Ferric Iron Updtake (Oxidizing), Plasma Membrane | O2 [extracellular] + 4 H+ [extracellular] + 4 Fe2+ [extracellular] <=> 2 H2O [cytosol] + 4 fe3 [cytosol] | several | - | - | -
L-Isoleucine Transport In Via Sodium Symport | L-Isoleucine [extracellular] + Na+ [extracellular] <=> L-Isoleucine [cytosol] + Na+ [cytosol] | several | - | - | -
Cotransport of L-phenylalanine and H+ | 2 L-Phenylalanine [extracellular] + 2 H+ [extracellular] <=> 2 L-Phenylalanine [cytosol] + 2 H+ [cytosol] | several | - | - | -
sodium independent glutamine/arginine exchange | L-Arginine [extracellular] + L-Glutamine [extracellular] <=> L-Arginine [cytosol] + L-Glutamine [cytosol] | several | - | - | -
Cotransport of L-glycine and H+ | 2 Glycine [extracellular] + 2 H+ [extracellular] <=> 2 Glycine [cytosol] + 2 H+ [cytosol] | several | - | - | -
Cotransport of L-serine and H+ | 2 L-Serine [extracellular] + 2 H+ [extracellular] <=> 2 L-Serine [cytosol] + 2 H+ [cytosol] | several | - | - | -
Cotransport of L-leucine and H+ | 2 H+ [extracellular] + 2 L-Leucine [extracellular] <=> 2 H+ [cytosol] + 2 L-Leucine [cytosol] | several | - | - | -
- | L-Glutamate [extracellular] + L-Proline [extracellular] <=> L-Glutamate [cytosol] + L-Proline [cytosol] | several | - | - | -
Chloride/Proton Antiport | 2 Cl- [extracellular] + H+ [extracellular] <=> H+ [cytosol] + 2 Cl- [cytosol] | several | - | - | -
Cotransport of L-alanine and H+ | 2 L-Alanine [extracellular] + 2 H+ [extracellular] <=> 2 L-Alanine [cytosol] + 2 H+ [cytosol] | several | - | - | -
Galactose Transporter | D-Glucose [extracellular] <=> D-Glucose [cytosol] | several | - | - | -
tryptophan uptake | L-Tryptophan [extracellular] <=> L-Tryptophan [cytosol] | several | - | - | -
L-threonine  via sodium symport (periplasm) | L-Threonine [extracellular] + Na+ [extracellular] <=> L-Threonine [cytosol] + Na+ [cytosol] | several | - | - | -
L-Valine Transport In Via Sodium Symport | L-Valine [extracellular] + Na+ [extracellular] <=> L-Valine [cytosol] + Na+ [cytosol] | several | - | - | -
Cotransport of L-histidine and H+ | 2 H+ [extracellular] + 2 L-Histidine [extracellular] <=> 2 H+ [cytosol] + 2 L-Histidine [cytosol] | several | - | - | -
oxygen transport via diffusion (extracellular to periplasm) | O2 [extracellular] <=> O2 [cytosol] | several | - | - | -
Aspartate:Na+ symporter | L-Aspartate [extracellular] + Na+ [extracellular] <=> L-Aspartate [cytosol] + Na+ [cytosol] | several | - | - | -
L-tyrosine transport via diffusion (extracellular to periplasm) | L-Tyrosine [extracellular] <=> L-Tyrosine [cytosol] | several | - | - | -
L-lysine transport via diffusion (extracellular to periplasm) | L-Lysine [extracellular] <=> L-Lysine [cytosol] | several | - | - | -